One subsystem of NT5024 (franciscozorrilla/melanie_screen_GEMs), a genome-scale metabolic model of an organism or community that the file does not name: 14 reactions and 14 genes.
The model file names no subsystems; reactions are grouped by the subsystem or pathway that their identifiers have in BiGG, VMH, KEGG or MetaCyc, so a group may be only a fragment of its pathway.

- Agmatine + H2O → H+ + Ammonium + N-Carbamoylputrescine in the cytosol. Agmatine deaminase (EC 3.5.3.12), no gene assigned.
- 2 H+ + 2 H2O + N-Carbamoylputrescine → Bicarbonate + Ammonium + Putrescine in the cytosol. N-carbamoylputrescine amidohydrolase, encoded by NZ_CP089331_1_2929.
- Allantoin + H2O → Allantoate + H+ in the cytosol. Allantoinase (EC 3.5.2.5), encoded by NZ_CP089331_1_908.
- ATP + CO2 + Ammonium ⇌ ADP + Carbamoyl phosphate + 2 H+ in the cytosol. Carbamate kinase (EC 2.7.2.2), encoded by NZ_CP089331_1_1849 or NZ_CP089331_1_2196 or NZ_CP089331_1_2205.
- Ubiquinol-8 [cytosol] + Nitrate [periplasm] → Ubiquinone-8 [cytosol] + H2O [periplasm] + Nitrite [periplasm]. Nitrate reductase (Ubiquinol-8), encoded by NZ_CP089331_1_1623 or (NZ_CP089331_1_1622 and NZ_CP089331_1_1623 and NZ_CP089331_1_1626).
- 3 Ubiquinol-8 [cytosol] + 2 H+ [periplasm] + Nitrite [periplasm] → 3 Ubiquinone-8 [cytosol] + 2 H2O [periplasm] + Ammonium [periplasm]. Nitrite Reductase (Ubiquinole-8, periplasm), encoded by NZ_CP089331_1_2395 and NZ_CP089331_1_2668 and NZ_CP089331_1_676.
- 3 Menaquinol 8 [cytosol] + 2 H+ [periplasm] + Nitrite [periplasm] → 3 Menaquinone 8 [cytosol] + 2 H2O [periplasm] + Ammonium [periplasm]. Nitrite Reductase (Menaquinole-8, periplasm), encoded by NZ_CP089331_1_2395 and NZ_CP089331_1_2668 and NZ_CP089331_1_676.
- Menaquinol 8 [cytosol] + Nitrate [periplasm] → Menaquinone 8 [cytosol] + H2O [periplasm] + Nitrite [periplasm]. Nitrate reductase (Menaquinol-8) (periplasm) (EC 1.7.99.4), encoded by NZ_CP089331_1_1623.
- NADH + 2 Nitric oxide + 2 O2 → H+ + NAD+ + 2 Nitrate in the cytosol. Nitric oxide dioxygenase (EC 1.14.12.17), no gene assigned.
- 4 H+ [cytosol] + Nitrate [cytosol] + 2 Ferrocytochrome C [cytosol] → H2O [cytosol] + Nitrite [cytosol] + 2 H+ [periplasm] + 2 Ferricytochrome c [cytosol]. Nitrate reductase (Cytochrome c) periplasmic, no gene assigned.
- 2 H+ + 2 Nitric oxide + 2 Rubredoxin reduced → H2O + Nitrous oxide + 2 Rubredoxin oxidized in the cytosol. Nitric oxide reductase (rubredoxin), encoded by NZ_CP089331_1_2286 or (NZ_CP089331_1_1052 and NZ_CP089331_1_2286).
- H+ + Nitrous oxide + NADH → H2O + NAD+ + Nitrogen in the cytosol. Nitrous oxide reductase (nadh) (EC 1.7.99.6), no gene assigned.
- 16 ATP + 16 H2O + 4 Ferredoxin (reduced form 4:2) + Nitrogen → 16 ADP + 6 H+ + H2 + 2 Ammonium + 16 Phosphate + 4 Ferredoxin (oxidized form 4:2) in the cytosol. Nitrogenase, encoded by NZ_CP089331_1_2983.
- 2 H+ + H2O + (-)-Ureidoglycolate → CO2 + Glyoxylate + 2 Ammonium in the cytosol. Ureidoglycolate hydrolase (EC 3.5.3.19), no gene assigned.

Genes: NZ_CP089331_1_908, NZ_CP089331_1_1849, NZ_CP089331_1_2196, NZ_CP089331_1_2205, NZ_CP089331_1_2929, NZ_CP089331_1_2983, NZ_CP089331_1_1623, NZ_CP089331_1_1622, NZ_CP089331_1_1626, NZ_CP089331_1_2286, NZ_CP089331_1_1052, NZ_CP089331_1_2395, NZ_CP089331_1_2668, NZ_CP089331_1_676

Subsystem: Nitrogen metabolism